AGORA2 Streptococcus anginosus SK1138, a genome-scale metabolic model of Streptococcus anginosus SK1138: subsystems with one or two reactions

Benzoate degradation
1. 4-oxalocrotonate tautomerase, EC 5.3.2.6
   2-Hydroxymuconate <-> 4-Oxalocrotonate  (cytosol)
   Genes: HMPREF1126_RS07740 or WP_003029732.1
2. 4-carboxymuconolactone decarboxylase, EC 4.1.1.44
   2-Carboxy-2,5-dihydro-5-oxofuran-2-acetate + H+ -> 5-Oxo-4,5-dihydrofuran-2-acetate + CO2  (cytosol)
   Genes: HMPREF1126_RS08180 or HMPREF1126_RS08185

Carbon fixation pathways in prokaryotes
1. 3-Hydroxypropionyl-CoA hydro-lyase
   3-hydroxypropanoyl-CoA(4-) <-> H2O + acryloyl-CoA(4-)  (cytosol)
   Genes: WP_003043475.1

Aminobenzoate degradation
1. 4-Nitrophenyl phosphate phosphohydrolase, EC 3.1.3.1, 3.1.3.2, 3.1.3.41
   4-nitrophenyl phosphate(2-) + H2O -> H+ + phosphate + 4-Hydroxynitrobenzene, p-Nitrophenol  (cytosol)
   Genes: WP_037567229.1

Plant polysaccharide degradation
1. UDP-apiose:apigenin 7-O-beta-D-glucoside 2-O-beta-D-apiofuranosyltransferase
   Apigenin 7-O-beta-D-glucoside + UDP-apiose <-> Apigenin 7-O-[beta-D-apiosyl-(1->2)-beta-D-glucoside] + H+ + UDP  (cytosol)
   Genes: HMPREF1126_RS03035

Steroid metabolism
1. Acetyl-CoA:cortisol O-acetyltransferase
   Acetyl-CoA + cortisol <-> CoA + Hydrocortisone acetate  (cytosol)
   Genes: WP_003039682.1

Biotin metabolism
1. biotin-carboxyl-carrier-protein:carbon-dioxide ligase (ADP-forming)
   Holocarboxylase (biotin covalent bound to Lys residue of apoC) + ATP + Bicarbonate -> ADP + Carboxybiotin-carboxyl-carrier protein + H+ + phosphate  (cytosol)
   Genes: (unknown gene and HMPREF1126_RS07170 and HMPREF1126_RS08430 and HMPREF1126_RS08440) or WP_003040945.1

Atrazine degradation
1. biuret amidohydrolase
   Biuret + H2O <-> Allophanate + Ammonium  (cytosol)
   Genes: HMPREF1126_RS01270 or HMPREF1126_RS00910 or WP_003039413.1 or WP_003039571.1
2. Biuret amidohydrolase
   Biuret + H2O + H+ <-> CO2 + Ammonium + Urea  (cytosol)
   Genes: HMPREF1126_RS01270 or HMPREF1126_RS00910 or WP_003039413.1 or WP_003039571.1

C5-branched dibasic acid metabolism
1. (3S)-citryl-CoA oxaloacetate-lyase (acetyl-CoA-forming)
   (3S)-Citryl-CoA <-> Acetyl-CoA + H+ + Oxaloacetate  (cytosol)
   Genes: WP_003041251.1
2. methyloxaloacetate carboxy-lyase (2-oxobutanoate-forming)
   2-Oxobutanoate + CO2 <-> H+ + Methyloxaloacetate  (cytosol)
   Genes: HMPREF1126_RS05390 or WP_003041641.1

Toluene degradation
1. 4-Carboxymethyl-4-methylbut-2-en-1,4-olide methylmutase
   4-Methylmuconolactone <-> 3-Methylmuconolactone  (cytosol)
   Genes: WP_003040918.1

Heme synthesis
1. Coproporphyrinogen Oxidase (O2 Required), EC 1.3.3.3
   Coproporphyrinogen III + 2 H+ + O2 -> 2 CO2 + 2 H2O + Protoporphyrinogen IX  (cytosol)
   Genes: HMPREF1126_RS08270

tRNA Charging
1. Glutamyl-tRNA synthetase, EC 6.1.1.17
   ATP + L-glutamate + tRNA (Glu) -> AMP + L-Glutamyl-tRNA(Glu) + Diphosphate  (cytosol)
   Genes: HMPREF1126_RS00650

Geraniol degradation
1. geranial:NAD+ oxidoreductase
   H2O + NAD+ + trans-Citral <-> Geranic acid + 2 H+ + NADH  (cytosol)
   Genes: WP_003043049.1 or HMPREF1126_RS06860
2. 3-hydroxy-3-(4-methylpent-3-en-1-yl)glutaryl-CoA acetate-lyase
   3-Hydroxy-3-(4-methylpent-3-en-1-yl)glutaryl-CoA <-> 7-Methyl-3-oxo-6-octenoyl-CoA + Acetate  (cytosol)
   Genes: WP_003028564.1 or HMPREF1126_RS04090

Glycosphingolipid metabolism
1. Beta-Galactosidase, EC 3.2.1.23
   gibberellin A1(1-) + H2O -> GA2 + D-Galactose  (cytosol)
   Genes: WP_003040938.1 or HMPREF1126_RS03985

Biosynthesis of siderophore group nonribosomal peptides
1. isochorismatase, EC 3.3.2.1
   H2O + Isochorismate -> 2,3-Dihydro-2,3-dihydroxybenzoate + Pyruvate  (cytosol)
   Genes: HMPREF1126_RS00745 or WP_003039420.1 or WP_003039591.1

Histone phosphorylation
1. [Protein]-L-serine epimerase
   Protein serine <-> [Protein]-D-serine  (cytosol)
   Genes: WP_003029963.1 or HMPREF1126_RS04535
2. ATP:protein-L-histidine N(pi)-phosphotransferase
   ATP + Protein histidine -> ADP + H+ + Protein N-pros-phosphohistidine  (cytosol)
   Genes: HMPREF1126_RS00290 or WP_003028479.1

Limonene and pinene degradation
1. cis-2-Methyl-5-isopropylhexa-2,5-dienal dehydrogenase
   cis-2-Methyl-5-isopropylhexa-2,5-dienal + H2O + NAD+ <-> cis-2-Methyl-5-isopropylhexa-2,5-dienoic acid + 2 H+ + NADH  (cytosol)
   Genes: WP_003043049.1 or HMPREF1126_RS06860
2. trans-2-Methyl-5-isopropylhexa-2,5-dienal dehydrogenase
   H2O + NAD+ + trans-2-Methyl-5-isopropylhexa-2,5-dienal <-> 2 H+ + NADH + trans-2-Methyl-5-isopropylhexa-2,5-dienoic acid  (cytosol)
   Genes: WP_003043049.1 or HMPREF1126_RS06860

Primary amine metabolism
1. N-Methyl-2-oxoglutaramate methylamidohydrolase
   H2O + N-Methyl-2-oxoglutaramate <-> 2-Oxoglutarate + methylammonium  (cytosol)
   Genes: WP_003043309.1 or WP_003040854.1 or WP_003042022.1 or WP_003040856.1 or WP_003042834.1

Cyanoamino acid metabolism
1. (Z)-phenylacetaldehyde-oxime hydro-lyase
   (Z)-Phenylacetaldehyde oxime <-> Benzyl cyanide + H2O  (cytosol)
   Genes: HMPREF1126_RS00840 or WP_003039709.1

Oxidative phosphorylation
1. Inorganic Diphosphatase, EC 3.6.1.1
   H2O + Diphosphate -> H+ + 2 phosphate  (cytosol)
   Genes: (HMPREF1126_RS09355 or WP_003043618.1) or (WP_003042579.1 or HMPREF1126_RS08155)

Lipoate metabolism
1. RE1944, EC 2.3.1.65
   ATP + Lipoate <-> lipoyl-AMP(1-) + Diphosphate  (cytosol)
   Genes: HMPREF1126_RS07660

Selenoamino acid metabolism
1. Se-Adenosylselenohomocysteine Hydrolase, EC 3.3.1.1
   H2O + Se-Adenosylselenohomocysteine -> Adenosine + Selenohomocysteine  (cytosol)
   Genes: WP_003039591.1 or HMPREF1126_RS00745 or WP_003039420.1

ROS detoxification
1. Superoxide Dismutase, EC 1.15.1.1
   2 H+ + 2 superoxide -> Hydrogen peroxide + O2  (cytosol)
   Genes: HMPREF1126_RS02690
2. hydrogen peroxide reductase (thioredoxin), EC 1.11.1.7
   Hydrogen peroxide + Reduced thioredoxin -> 2 H2O + Oxidized thioredoxin  (cytosol)
   Genes: HMPREF1126_RS01630 or HMPREF1126_RS01200

Taurine and hypotaurine metabolism
1. Hypotaurine:NAD+ Oxidoreductase
   H2O + Hypotaurine + NAD+ <-> H+ + NADH + Taurine  (cytosol)
   Genes: WP_003042618.1
2. L-arginine:taurine amidinotransferase
   L-arginine + Taurine <-> Ornithine + Taurocyamine  (cytosol)
   Genes: HMPREF1126_RS05185

Others
1. triphosphoribosyl-dephospho-CoA synthase
   ATP + Dephospho-CoA + H+ <-> Adenine + 2-(5-triphosphoribosyl)-3-dephospho-CoA  (cytosol)
   Genes: HMPREF1126_RS09400 or upp or HMPREF1126_RS08225
2. Peptide-methionine thioredoxin-disulfide S-oxidoreductase
   H2O + Peptide-L-methionine + Oxidized thioredoxin <-> Peptide-L-methionine (R)-S-oxide + Reduced thioredoxin  (cytosol)
   Genes: WP_003039456.1 or HMPREF1126_RS01600 or HMPREF1126_RS07815

CoA catabolism
1. ATP:Pantothenate 4-Phosphotransferase, EC 2.7.1.33
   N-[(R)-pantothenoyl]-L-cysteinate + ATP <-> N-((R)-4-Phosphopantothenoyl)-L-cysteine + ADP + H+  (cytosol)
   Genes: HMPREF1126_RS07305

Bile acid synthesis
1. Alcohol Dehydrogenase Bile Acid Biosynthesis
   NAD+ + 5beta-cholestane-3alpha,7alpha,26-triol <-> H+ + NADH + 3alpha,7alpha-dihydroxy-5beta-cholestan-26-al  (cytosol)
   Genes: HMPREF1126_RS08115 or HMPREF1126_RS04050 or HMPREF1126_RS05680